One subsystem of fwgem Ectocarpus sp6 SP, a genome-scale metabolic model of Ectocarpus: 3 reactions and 5 genes.

1. 3-phosphatidyl-1'-glycerol-3'-phosphate synthase
   a CDP-diacylglycerol + sn-glycerol 3-phosphate -> CMP + a phosphatidylglycerophosphate + H+  (cytosol)
   Genes: Ecto_sp6_S_contig113_1583_1

2. PGP phosphatase
   a phosphatidylglycerophosphate + H2O -> a phosphatidylglycerol + phosphate  (cytosol)
   Genes: (Ecto_sp6_S_contig19_5581_1) or (Ecto_sp6_S_contig7_15854_1) or (Ecto_sp6_S_contig45_12484_1)

3. RXN-8141
   a CDP-diacylglycerol + a phosphatidylglycerol -> a cardiolipin + CMP + H+  (cytosol)
   Genes: Ecto_sp6_S_contig23_7208_1

Subsystem: cardiolipin biosynthesis II